AGORA2 Escherichia coli 2726950, a genome-scale metabolic model of Escherichia coli 2726950: subsystems with one or two reactions

Xylene degradation
- 2-Methylbenzaldehyde + H2O + NADP+ <-> 2-Methylbenzoic acid + 2 H+ + NADPH in the cytosol. 2-Methylbenzaldehyde: NADP+ Oxidoreductase, encoded by WP_001405784.1.

Carbon fixation pathways in prokaryotes
- 3-hydroxypropanoyl-CoA(4-) <-> H2O + acryloyl-CoA(4-) in the cytosol. 3-Hydroxypropionyl-CoA hydro-lyase, encoded by (EC2726950_RS14520 or EC2726950_RS22605) or (EC2726950_RS11880 or WP_001069467.1).

Glycine, serine and threonine metabolism
- 2-Aminobut-2-enoate + H2O <-> 2-Oxobutanoate + Ammonium in the cytosol. 2-Aminobut-2-enoate aminohydrolase (spontaneous), encoded by EC2726950_RS12220.

Atrazine degradation
- Biuret + H2O <-> Allophanate + Ammonium in the cytosol. biuret amidohydrolase, encoded by EC2726950_RS19690 or WP_000114984.1.
- Biuret + H2O + H+ <-> CO2 + Ammonium + Urea in the cytosol. Biuret amidohydrolase, encoded by EC2726950_RS19690 or WP_000114984.1.

Transport, extracellular
- Benzamide [extracellular space] <-> Benzamide [periplasm]. Benzamide diffusion extracellular to periplasm, no gene assigned.

C5-branched dibasic acid metabolism
- (3S)-Citryl-CoA <-> Acetyl-CoA + H+ + Oxaloacetate in the cytosol. (3S)-citryl-CoA oxaloacetate-lyase (acetyl-CoA-forming), encoded by EC2726950_RS07355.

Oxidative phosphorylation
- 2 Ferrocytochrome C + Hydrogen peroxide + 2 H+ -> 2 Ferricytochrome c + 2 H2O in the cytosol. Cytochrome c peroxidase (EC 1.11.1.5), encoded by WP_000784827.1.
- H2O + Diphosphate -> H+ + 2 phosphate in the cytosol. Inorganic Diphosphatase (EC 3.6.1.1), encoded by EC2726950_RS24640 or WP_000055072.1.

Steroid metabolism
- 25(S)-trihydroxycoprostanoyl-CoA + NAD+ <-> 3a,7a-Dihydroxy-5b-24-oxocholestanoyl-CoA + H+ + NADH in the cytosol. 3alpha,7alpha,24-trihydroxy-5beta-cholestanoyl-CoA oxidoreductase (NAD), encoded by EC2726950_RS22605 or EC2726950_RS14520.
- 11-deoxycorticosterone <-> 20-Hydroxy-3-oxopregn-4-en-21-al in the cytosol. 11-Deoxycorticosterone ketol-isomerase, encoded by EC2726950_RS16850 or WP_001737454.1.

Biosynthesis of siderophore group nonribosomal peptides
- H2O + Isochorismate -> 2,3-Dihydro-2,3-dihydroxybenzoate + Pyruvate in the cytosol. isochorismatase (EC 3.3.2.1), encoded by EC2726950_RS04600 or WP_000891621.1.
- 2,3-Dihydro-2,3-dihydroxybenzoate + NAD+ <-> 2,3-Dihydroxybenzoate + H+ + NADH in the cytosol. 2,3-dihydro-2,3-dihydroxybenzoate dehydrogenase (EC 1.3.1.28), encoded by EC2726950_RS04605.

Nicotine degradation
- 2,3-Dimethylmalate <-> Propionate + Pyruvate in the cytosol. 2,3-Dimethylmalate pyruvate-lyase, encoded by WP_000639996.1.

Diterpenoid biosynthesis
- 2-Oxoglutarate + Gibberellin A9 + O2 <-> CO2 + Gibberellin A4 + Succinate in the cytosol. (Gibberellin-9),2-oxoglutarate:oxygen oxidoreductase (3beta-hydroxylating), encoded by WP_000004027.1.
- 2-Oxoglutarate + Gibberellin 20 + O2 -> CO2 + Gibberellin 1 + Succinate in the cytosol. (Gibberellin-20),2-oxoglutarate:oxygen oxidoreductase (3beta-hydroxylating), encoded by WP_000004027.1.

Heparan sulfate degradation
- H2O + Lactulose -> D-Fructose + D-Galactose in the cytosol. B-galactosidase (Lactulose), encoded by 1116123.3.3641_12.peg or 1116123.3.634_12.peg.

tRNA Charging
- L-Glutamyl-tRNA(Glu) + H+ + NADPH -> L-Glutamate 1-semialdehyde + NADP+ + tRNA (Glu) in the cytosol. glutamyl-tRNA reductase (EC 1.2.1.70), encoded by EC2726950_RS08100 or WP_001737102.1.
- ATP + L-glutamate + tRNA (Glu) -> AMP + L-Glutamyl-tRNA(Glu) + Diphosphate in the cytosol. Glutamyl-tRNA synthetase (EC 6.1.1.17), encoded by EC2726950_RS14755.

Glycosphingolipid metabolism
- gibberellin A1(1-) + H2O -> GA2 + D-Galactose in the cytosol. Beta-Galactosidase (EC 3.2.1.23), encoded by WP_000177906.1 or EC2726950_RS03410.

Arachidonic acid metabolism
- 5(S)-HPETE(1-) + 2 Reduced glutathione -> 5(S)-HETE + Oxidized glutathione + H2O in the cytosol. Glutathione Peroxidase (EC 1.11.1.9), encoded by WP_001154168.1 or EC2726950_RS10690.

Bile acid synthesis
- 3a,7a-Dihydroxy-5b-24-oxocholestanoyl-CoA + CoA -> chenodeoxycholoyl coenzyme a + Propanoyl-CoA in the cytosol. Propanoyl Coenzyme A C-Acyltransferase cytosolic, encoded by WP_001335915.1 or EC2726950_RS03400.
- NAD+ + 5beta-cholestane-3alpha,7alpha,26-triol <-> H+ + NADH + 3alpha,7alpha-dihydroxy-5beta-cholestan-26-al in the cytosol. Alcohol Dehydrogenase Bile Acid Biosynthesis, encoded by EC2726950_RS21255 or EC2726950_RS03320 or EC2726950_RS09335 or EC2726950_RS24820 or WP_001058802.1 or WP_000741518.1 or EC2726950_RS08260.

Taurine and hypotaurine metabolism
- L-cysteate(1-) + H+ -> CO2 + Taurine in the cytosol. 3-Sulfoalanine Carboxy-Lyase (EC 4.1.1.15, 4.1.1.29), encoded by WP_001737662.1 or EC2726950_RS03020 or WP_000671170.1 or WP_001300904.1.
- L-arginine + Taurine <-> Ornithine + Taurocyamine in the cytosol. L-arginine:taurine amidinotransferase, encoded by WP_024169283.1 or EC2726950_RS15040 or EC2726950_RS23125 or EC2726950_RS25820 or EC2726950_RS05805.

Histone phosphorylation
- Protein serine <-> [Protein]-D-serine in the cytosol. [Protein]-L-serine epimerase, encoded by EC2726950_RS23225 or WP_071703988.1.
- ATP + Protein histidine -> ADP + H+ + Protein N-pros-phosphohistidine in the cytosol. ATP:protein-L-histidine N(pi)-phosphotransferase, encoded by EC2726950_RS14300 or WP_000095707.1.

Limonene and pinene degradation
- cis-2-Methyl-5-isopropylhexa-2,5-dienal + H2O + NAD+ <-> cis-2-Methyl-5-isopropylhexa-2,5-dienoic acid + 2 H+ + NADH in the cytosol. cis-2-Methyl-5-isopropylhexa-2,5-dienal dehydrogenase, encoded by EC2726950_RS20435 or WP_000799956.1.
- H2O + NAD+ + trans-2-Methyl-5-isopropylhexa-2,5-dienal <-> 2 H+ + NADH + trans-2-Methyl-5-isopropylhexa-2,5-dienoic acid in the cytosol. trans-2-Methyl-5-isopropylhexa-2,5-dienal dehydrogenase, encoded by EC2726950_RS20435 or WP_000799956.1.

Naphthalene degradation
- 2-Methylnaphthalene + Fumarate -> Naphthyl-2-methyl-succinic acid in the cytosol. Spore photoproduct lyase (EC 4.1.99.-), encoded by WP_001076997.1.
- Naphthyl-2-methyl-succinic acid + Succinyl-CoA <-> Naphthyl-2-methyl-succinyl-CoA + Succinate in the cytosol. Acetyl-CoA:acetoacetyl-CoA transferase, alpha subunit (EC 2.8.3.8) (EC 2.8.3.-), encoded by (EC2726950_RS13910 or EC2726950_RS10590) and (EC2726950_RS10590 or EC2726950_RS13915).

D-Arginine and D-ornithine metabolism
- Ornithine <-> D-ornithinium(1+) in the cytosol. Ornithine racemase, encoded by EC2726950_RS22605 or EC2726950_RS14520.

Cyanoamino acid metabolism
- (Z)-Phenylacetaldehyde oxime <-> Benzyl cyanide + H2O in the cytosol. (Z)-phenylacetaldehyde-oxime hydro-lyase, encoded by EC2726950_RS23625 or WP_001398135.1 or EC2726950_RS07995 or WP_001737560.1.

CoA catabolism
- H2O + pantetheine -> cysteaminium + (R)-Pantothenate in the cytosol. (R)-Pantetheine Amidohydrolase (EC 3.5.1.92), encoded by WP_000368506.1 or EC2726950_RS11035.
- N-[(R)-pantothenoyl]-L-cysteinate + ATP <-> N-((R)-4-Phosphopantothenoyl)-L-cysteine + ADP + H+ in the cytosol. ATP:Pantothenate 4-Phosphotransferase (EC 2.7.1.33), encoded by EC2726950_RS01410.

Lipoate metabolism
- ATP + Lipoate <-> lipoyl-AMP(1-) + Diphosphate in the cytosol. RE1944 (EC 2.3.1.65), encoded by EC2726950_RS25685 or EC2726950_RS25690.

Carbon fixation in photosynthetic organisms
- H2O + Sedoheptulose 1,7-bisphosphate -> phosphate + Sedoheptulose 7-phosphate in the cytosol. Sedoheptulose 1,7-bisphosphate 1-phosphohydrolase, encoded by EC2726950_RS12875.

Isoquinoline alkaloid biosynthesis
- S-Adenosyl-L-methionine + Phospholipid olefinic fatty acid <-> S-Adenosyl-L-homocysteine + H+ + Phospholipid methylene fatty acid in the cytosol. S-Adenosyl-L-methionine:unsaturated-phospholipid methyltransferase, encoded by EC2726950_RS22550.

Selenoamino acid metabolism
- H2O + Se-Adenosylselenohomocysteine -> Adenosine + Selenohomocysteine in the cytosol. Se-Adenosylselenohomocysteine Hydrolase (EC 3.3.1.1), encoded by WP_000891621.1.
- ATP + H2O + Selenide -> AMP + phosphate + Selenophosphate in the cytosol. Selenophosphate Synthase (EC 2.7.9.3), encoded by EC2726950_RS11135 or (WP_001301291.1 or WP_000371928.1).